Fatty Acid Metabolism in an organism or community that the file does not name
Subsystem of SRR9221948.asm1 (Gibbons-Lab/2021_microbiome_course_data), a genome-scale metabolic model of an organism or community that the file does not name. It holds 45 reactions and 13 genes.
The model file names no subsystems; reactions are grouped by the subsystem or pathway that their identifiers have in BiGG, VMH, KEGG or MetaCyc, so a group may be only a fragment of its pathway.

1. 3 hydroxyacyl CoA dehydratase  3 hydroxy  4Z  decenyl CoA (ECOAH38)
   3 Hydroxy 4Z decenoyl CoA <-> 2 trans 4 cis decadienoyl CoA + H2O  (cytosol)
   Genes: k141_54_50

2. Linoleoyl-CoA hydrolase (18:2(9Z,12Z)) (FACOAE1829Z12Z), EC 3.1.2.2
   H2O + Linoleic coenzyme A -> CoA + H+ + Linoleic acid (all cis C18:2) n-6  (cytosol)
   Rhea 40143, 40144; KEGG R08177; MetaNetX MNXR99136

3. Fatty acid  CoA ligase  tetradecenoate (FACOAL141), EC 6.2.1.3
   ATP + CoA + Tetradecenoate (n-C14:1) -> AMP + Diphosphate + Tetradecenoyl-CoA (n-C14:1CoA)  (cytosol)
   Genes: k141_131_34 or k141_141_33 or k141_61_166 or k141_61_183 or k141_89_29
   MetaNetX MNXR99148

4. Fatty acid  CoA ligase  hexanoate (FACOAL60i)
   ATP + CoA + Hexanoate (n-C6:0) -> AMP + Hexanoyl-CoA (n-C6:0CoA) + Diphosphate  (cytosol)
   Genes: k141_61_166

5. Fatty acid  CoA ligase  heptanoate transport via vectoral Co A coupling (FACOAL70t2pp)
   ATP [cytosol] + CoA [cytosol] + H+ [periplasm] + Heptanoate [periplasm] -> AMP [cytosol] + H+ [cytosol] + Heptanoyl-COA [cytosol] + Diphosphate [cytosol]
   Genes: k141_61_166 or k141_89_37

6. Acyl CoA dehydrogenase  heptanoyl CoA (ACOAD10f)
   FAD + Heptanoyl-COA + 2 H+ <-> FADH2 + Hep 2 enoyl CoA  (cytosol)

7. 3 hydroxyacyl CoA dehydratase  3 hydroxyheptanoyl CoA (ECOAH14)
   H2O + Hep 2 enoyl CoA <-> 3 Hydroxyheptanoyl CoA  (cytosol)
   Genes: k141_54_50

8. 3 hydroxyacyl CoA dehydrogenase   3 oxoheptaryl CoA (HACD10i)
   3 Hydroxyheptanoyl CoA + NAD+ -> 3 oxoheptanoyl CoA + H+ + NADH  (cytosol)

9. Fatty acid CoA thioesterase  heptanoate (FACOAE70)
   H2O + Heptanoyl-COA -> CoA + H+ + Heptanoate  (cytosol)

10. Acyl-CoA synthetase (7:0) (FACOAL_70_c)
   ATP + CoA + Heptanoate -> AMP + Heptanoyl-COA + Diphosphate  (cytosol)
   Genes: k141_61_166 or k141_61_183

11. Fatty acid  CoA ligase  Phenyl pentanoate transport via vectoral Co A coupling (FACOALP50t2pp)
   ATP [cytosol] + CoA [cytosol] + H+ [periplasm] + 5 phenylvaleric acid [periplasm] -> AMP [cytosol] + H+ [cytosol] + Diphosphate [cytosol] + Phenyl Pentanoyl CoA Phe C50CoA [cytosol]
   Genes: k141_61_166 or k141_89_37

12. Acyl CoA dehydrogenase  Phenylpentanoyl CoA (ACOAD17f)
   FAD + Phenyl Pentanoyl CoA Phe C50CoA + 2 H+ <-> FADH2 + Phenyl pent 2 enoyl CoA  (cytosol)

13. 3 hydroxyacyl CoA dehydratase  3 hydroxyphenylpentanoyl CoA (ECOAH21)
   H2O + Phenyl pent 2 enoyl CoA <-> 3 Hydroxyphenylpentanoyl CoA  (cytosol)
   Genes: k141_54_50

14. 3 hydroxyacyl CoA dehydrogenase  3 oxophenypentanoyl CoA (HACD17i)
   3 Hydroxyphenylpentanoyl CoA + NAD+ -> 3 Oxophenylpentanoyl CoA + H+ + NADH  (cytosol)

15. Fatty acid  CoA ligase  Phenyl hexanoate transport via vectoral Co A coupling (FACOALP60t2pp)
   ATP [cytosol] + CoA [cytosol] + H+ [periplasm] + 6 Phenylhexanoic acid [periplasm] -> AMP [cytosol] + H+ [cytosol] + Phenyl Hexanoyl CoA Phe C160CoA [cytosol] + Diphosphate [cytosol]
   Genes: k141_61_166 or k141_89_37

16. Acyl CoA dehydrogenase  Phenylhexanoyl CoA (ACOAD16f)
   FAD + Phenyl Hexanoyl CoA Phe C160CoA + 2 H+ <-> FADH2 + Phenyl hexa 2 enoyl CoA  (cytosol)

17. 3 hydroxyacyl CoA dehydratase  3 hydroxyphenylhexanoyl CoA (ECOAH20)
   H2O + Phenyl hexa 2 enoyl CoA <-> 3 Hydroxyphenylhexanoyl CoA  (cytosol)
   Genes: k141_54_50

18. 3 hydroxyacyl CoA dehydrogenase  3 oxophenyhexanoyl CoA (HACD16i)
   3 Hydroxyphenylhexanoyl CoA + NAD+ -> 3 Oxophenylhexanoyl CoA + H+ + NADH  (cytosol)

19. Fatty acid  CoA ligase  Phenyl heptanoate transport via vectoral Co A coupling (FACOALP70t2pp)
   ATP [cytosol] + CoA [cytosol] + H+ [periplasm] + 7 Phenylheptanoic acid [periplasm] -> AMP [cytosol] + H+ [cytosol] + Phenyl Heptanoyl CoA Phe C70CoA [cytosol] + Diphosphate [cytosol]
   Genes: k141_61_166 or k141_89_37

20. Acyl CoA dehydrogenase  Phenylheptanoyl CoA (ACOAD15f)
   FAD + Phenyl Heptanoyl CoA Phe C70CoA + 2 H+ <-> FADH2 + Phenyl hepta 2 enoyl CoA  (cytosol)

21. 3 hydroxyacyl CoA dehydratase  3 hydroxyphenylheptanoyl CoA (ECOAH19)
   H2O + Phenyl hepta 2 enoyl CoA <-> 3 Hydroxyphenylheptanoyl CoA  (cytosol)
   Genes: k141_54_50

22. 3 hydroxyacyl CoA dehydrogenase  3 oxophenyheptanoyl CoA (HACD15i)
   3 Hydroxyphenylheptanoyl CoA + NAD+ -> 3 Oxophenylheptanoyl CoA + H+ + NADH  (cytosol)

23. Fatty acid  CoA ligase  Phenyl octanoate transport via vectoral Co A coupling (FACOALP80t2pp)
   ATP [cytosol] + CoA [cytosol] + H+ [periplasm] + 8 Phenyloctanoic acid [periplasm] -> AMP [cytosol] + H+ [cytosol] + Phenyl Octanoyl CoA Phe C80CoA [cytosol] + Diphosphate [cytosol]
   Genes: k141_61_166 or k141_89_37

24. Acyl CoA dehydrogenase  Phenyloctanoyl CoA (ACOAD14f)
   FAD + Phenyl Octanoyl CoA Phe C80CoA + 2 H+ <-> FADH2 + Phenyl octa 2 enoyl CoA  (cytosol)

25. 3 hydroxyacyl CoA dehydratase  3 hydroxyphenyloctanoyl CoA (ECOAH18)
   H2O + Phenyl octa 2 enoyl CoA <-> 3 Hydroxyphenyloctanoyl CoA  (cytosol)
   Genes: k141_54_50

26. 3 hydroxyacyl CoA dehydrogenase  3 oxophenyoctanoyl CoA (HACD14i)
   3 Hydroxyphenyloctanoyl CoA + NAD+ -> 3 Oxophenyloctanoyl CoA + H+ + NADH  (cytosol)

27. 3 hydroxyacyl CoA dehydrogenase  3 oxo  4Z  decenyl CoA (HACD33i)
   3 Hydroxy 4Z decenoyl CoA + NAD+ -> 3 oxo 4Z decenoyl CoA + H+ + NADH  (cytosol)

28. Palmitoyl Coenzyme A Hydrolase (HMR_0260)
   H2O + Vaccenyl coenzyme A -> CoA + H+ + Vaccenic acid  (cytosol)

29. Malonyl-CoA Decarboxylase cytoplasmic (MCD), EC 4.1.1.9
   H+ + Malonyl CoA -> Acetyl-CoA + CO2  (cytosol)
   Genes: k141_157_8 and k141_170_77 and k141_170_78 and k141_54_40
   Rhea 18781, 18782; KEGG R00233; MetaNetX MNXR101412

30. Fatty acid synthase  n C80   lumped reaction (FAS80_L), EC 2.3.1.85
   Acetyl-CoA + 8 H+ + 3 Malonyl CoA + 6 NADPH -> 3 CO2 + 4 CoA + 2 H2O + 6 NADP+ + Octanoate (n-C8:0)  (cytosol)
   Genes: k141_6_61
   MetaNetX MNXR99416

31. Fatty acid synthase  n C100 (FAS100), EC 2.3.1.85
   3 H+ + Malonyl CoA + 2 NADPH + Octanoate (n-C8:0) -> CO2 + CoA + Decanoate (n-C10:0) + H2O + 2 NADP+  (cytosol)
   Genes: k141_6_61
   MetaNetX MNXR99382

32. Fatty acid synthase  n C120 (FAS120), EC 2.3.1.85
   Decanoate (n-C10:0) + 3 H+ + Malonyl CoA + 2 NADPH -> CO2 + CoA + Dodecanoate (n-C12:0) + H2O + 2 NADP+  (cytosol)
   Genes: k141_6_61
   MetaNetX MNXR99386

33. Fatty acid synthase  n C140 (FAS140), EC 2.3.1.85
   Dodecanoate (n-C12:0) + 3 H+ + Malonyl CoA + 2 NADPH -> CO2 + CoA + H2O + 2 NADP+ + Tetradecanoate (n-C14:0)  (cytosol)
   Genes: k141_6_61 or k141_93_5
   MetaNetX MNXR99390

34. Fatty acid synthase  n C160 (FAS160), EC 2.3.1.85
   3 H+ + Malonyl CoA + 2 NADPH + Tetradecanoate (n-C14:0) -> CO2 + CoA + H2O + Hexadecanoate (n-C16:0) + 2 NADP+  (cytosol)
   Genes: k141_6_61
   MetaNetX MNXR99396

35. Fatty acid synthase  n C180 (FAS180), EC 2.3.1.85
   3 H+ + Hexadecanoate (n-C16:0) + Malonyl CoA + 2 NADPH -> CO2 + CoA + H2O + 2 NADP+ + Octadecanoate (n-C18:0)  (cytosol)
   Genes: k141_6_61
   MetaNetX MNXR99402

36. Fatty acid synthase  n C181 (FAS181)
   4 H+ + Hexadecanoate (n-C16:0) + Malonyl CoA + 3 NADPH + O2 -> CO2 + CoA + 3 H2O + 3 NADP+ + Octadecenoate (n-C18:1)  (cytosol)
   Genes: k141_6_61
   MetaNetX MNXR99406

37. Fatty acid synthase  n C161 (FAS161)
   4 H+ + Malonyl CoA + 3 NADPH + O2 + Tetradecanoate (n-C14:0) -> CO2 + CoA + 3 H2O + Hexadecenoate (n-C16:1) + 3 NADP+  (cytosol)
   Genes: k141_6_61
   MetaNetX MNXR99400

38. FAO11
   ATP + 8 CoA + 6 FAD + 7 H2O + Hexadecenoate (n-C16:1) + 7 NAD+ -> 8 Acetyl-CoA + AMP + 6 FADH2 + 7 H+ + 7 NADH + Diphosphate  (cytosol)
   MetaNetX MNXR99247

39. Long-Chain-Fatty-Acid Coenzyme A Ligase (HMR_0188)
   ATP + CoA + Dodecanoate (n-C12:0) -> AMP + Dodecanoyl-CoA (n-C12:0CoA) + Diphosphate  (cytosol)
   Genes: k141_131_34 or k141_141_33 or k141_61_166 or k141_61_183 or k141_89_29

40. PLIPA1E160, EC 3.1.1.32
   H2O + Phosphatidylethanolamine (dihexadecanoyl, n-C16:0) -> 2-Acyl-sn-glycero-3-phosphoethanolamine (n-C16:0) + H+ + Hexadecanoate (n-C16:0)  (cytosol)
   MetaNetX MNXR102977

41. PLIPA1E180, EC 3.1.1.32
   H2O + Phosphatidylethanolamine (dioctadecanoyl, n-C18:0) -> 2-Acyl-sn-glycero-3-phosphoethanolamine (n-C18:0) + H+ + Octadecanoate (n-C18:0)  (cytosol)
   MetaNetX MNXR102979

42. Fatty acid CoA thioesterase  pentanoate (FACOAE50)
   H2O + Pentanoyl-CoA -> CoA + H+ + Pentanoate  (cytosol)

43. Fatty acid  CoA ligase  pentanoate (FACOAL50i)
   ATP + CoA + Pentanoate -> AMP + Diphosphate + Pentanoyl-CoA  (cytosol)
   Genes: k141_61_166

44. Fatty acid CoA thioesterase  nonanoate (FACOAE90)
   H2O + Nonanoyl CoA -> CoA + H+ + Nonanoate  (cytosol)

45. Fatty acid  CoA ligase  nonanoic acid (FACOAL90i)
   ATP + CoA + Nonanoate -> AMP + Nonanoyl CoA + Diphosphate  (cytosol)
   Genes: k141_61_166

Genes: k141_54_50, k141_131_34, k141_141_33, k141_61_166, k141_61_183, k141_89_29, k141_89_37, k141_6_61, k141_93_5, k141_157_8, k141_170_77, k141_170_78, k141_54_40